One subsystem of 76123.5 (emmamglass/PATHGENN), a genome-scale metabolic model of Hoylesella enoeca: 5 reactions and 11 genes.
The model file names no subsystems; reactions are grouped by the subsystem or pathway that their identifiers have in BiGG, VMH, KEGG or MetaCyc, so a group may be only a fragment of its pathway.
Identifiers like myl:C3E77_01360 are KEGG genes, often of other species, which seem to stand in for this genome's matching genes.

1. Hexokinase, EC 2.7.1.1, 2.7.1.2
   D-Glucose + ATP <-> D-glucose-6-phosphate + ADP + H+  (cytosol)
   Genes: myl:C3E77_01360 or gph:GEMMAAP_11250 or peo:AS203_10350 or peo:AS203_03710

2. Dttp:Alpha-D-Glucose-1-Phosphate Thymidylyltransferase, EC 2.7.7.24
   Glucose-1-phosphate + TTP <-> dTDPglucose + PPi  (cytosol)
   Genes: xyl:ET495_09035 or peo:AS203_05960 or halr:EFA46_009355

3. Dtdp-Glucose 4,6-Dehydratase, EC 4.2.1.46
   dTDPglucose -> H2O + dTDP-4-oxo-6-deoxy-D-glucose  (cytosol)
   Genes: peo:AS203_04620

4. dTDP-4-dehydro-6-deoxy-D-glucose 3,5-epimerase, EC 5.1.3.13
   dTDP-4-oxo-6-deoxy-D-glucose <-> dTDP-4-oxo-L-rhamnose  (cytosol)
   Genes: peo:AS203_05710 or lib:E4T55_12895

5. Dtdp-4-Dehydrorhamnose Reductase, EC 1.1.1.133
   NADPH + H+ + dTDP-4-oxo-L-rhamnose <-> dTDP-rhamnose + NADP  (cytosol)
   Genes: peo:AS203_03725

Genes: peo:AS203_05710, lib:E4T55_12895, myl:C3E77_01360, gph:GEMMAAP_11250, peo:AS203_10350, peo:AS203_03710, xyl:ET495_09035, peo:AS203_05960, halr:EFA46_009355, peo:AS203_03725, peo:AS203_04620

Subsystem: Streptomycin biosynthesis